2015_07_24_model (marichards/methanococcus): Methanogenesis
Organism: an organism or community that the file does not name
14 reactions and 98 genes.

1. 5-Methyl-5,6,7,8-tetrahydromethanopterin:2-mercaptoethanesulfonate (rxn03020_c0), EC 2.1.1.86
   5-Methyl-H4MPT [cytosol] + CoM [cytosol] + 2 Na [cytosol] <=> Methyl_CoM [cytosol] + H4MPT [cytosol] + 2 Na [extracellular space]
   Genes: mmp1560 and mmp1561 and mmp1562 and mmp1563 and mmp1564 and mmp1565 and mmp1566 and mmp1567

2. Formylmethanofuran:5,6,7,8-tetrahydromethanopterin (rxn02431_c0), EC 2.3.1.101
   Methanofuran + 5-Formyl-H4MPT <=> H + H4MPT + Formylmethanofuran  (cytosol)
   Genes: mmp1609

3. Formylmethanofuran:(NAD) oxidoreductase (rxn11938_c0), EC 1.2.99.5
   H2O + Oxidizedferredoxin + Formylmethanofuran <=> H + CO2 + Reducedferredoxin + Methanofuran  (cytosol)
   Genes: (mmp1244 and mmp1245 and mmp1246 and mmp1247 and mmp1248 and (mmp1249 or mmp0070)) or (mmp0508 and mmp0509 and mmp0510 and (mmp0511 or mmp0512))

4. HdrABC
   Oxidizedferredoxin + CoM-S-S-CoB + 2 H2 <=> 2 H + Reducedferredoxin + CoM + HTP  (cytosol)
   Genes: ((mmp0825 and mmp0821 and mmp0822 and mmp0823 and mmp0824) or (mmp1697 and mmp1692 and mmp1693 and mmp1694 and mmp1695 and mmp1696)) and ((mmp1053 and mmp1054) or (mmp1155 and mmp1154))

5. Formate-utilizing heterodisulfide reductase (Hdr_formate)
   2 Formate + Oxidizedferredoxin + CoM-S-S-CoB <=> 2 CO2 + Reducedferredoxin + CoM + HTP  (cytosol)
   Genes: ((mmp0825 or mmp1697) and ((mmp1053 and mmp1054) or (mmp1155 and mmp1154))) and ((mmp0138 and mmp0139) or (mmp1297 and mmp1298)) and (mmp1696 or mmp0821)

6. 2-(Methylthio)ethanesulfonate:N-(7-thioheptanoyl)-3-O- (rxn03127_c0), EC 2.8.4.1
   Methyl_CoM + HTP <=> CoM-S-S-CoB + Methane  (cytosol)
   Genes: mmp1555 and mmp1559 and mmp1558

7. Eha/Ehb
   Oxidizedferredoxin [cytosol] + 2 Na [extracellular space] + H2 [cytosol] <=> 2 H [cytosol] + Reducedferredoxin [cytosol] + 2 Na [cytosol]
   Genes: (mmp1448 and mmp1449 and mmp1450 and mmp1451 and mmp1452 and mmp1453 and mmp1454 and mmp1455 and mmp1456 and mmp1457 and mmp1458 and mmp1459 and mmp1460 and mmp1461 and mmp1462 and mmp1463 and mmp1464 and mmp1465 and mmp1466 and mmp1467) or (mmp1621 and mmp1622 and mmp1623 and mmp1624 and mmp1625 and mmp1626 and mmp1627 and mmp1628 and mmp1629 and mmp1073 and mmp1074 and mmp1469 and mmp0400 and mmp1153)

8. ATP synthase:Sodium utilizing (ATPS), EC 3.6.1.15, 3.6.1.3, 3.6.1.5
   H [cytosol] + Phosphate [cytosol] + ADP [cytosol] + 4 Na [extracellular space] <=> H2O [cytosol] + ATP [cytosol] + 4 Na [cytosol]
   Genes: mmp1038 and mmp1039 and mmp1040 and mmp1041 and mmp1042 and mmp1043 and mmp1044 and mmp1045 and mmp1046

9. Hydrogen:(acceptor) oxidoreductase (rxn06299_c0), EC 1.12.98.1
   H2 + Coenzyme_F420 <=> Reduced_coenzyme_F420  (cytosol)
   Genes: (mmp1382 and mmp1383 and mmp1384 and mmp1385) or (mmp0817 and mmp0818 and mmp0819 and mmp0820)

10. 5,10-Methylenetetrahydromethanopterin:coenzyme-F420 oxidoreductase (rxn03085_c0), EC 1.5.99.11
   Reduced_coenzyme_F420 + 5_10-Methylenetetrahydromethanopterin <=> 5-Methyl-H4MPT + Coenzyme_F420  (cytosol)
   Genes: mmp0058

11. 5,10-Methylenetetrahydromethanopterin:coenzyme-F420 oxidoreductase (rxn03079_c0), EC 1.5.99.9
   H + Coenzyme_F420 + 5_10-Methylenetetrahydromethanopterin <=> Reduced_coenzyme_F420 + 5_10-Methenyltetrahydromethanopterin  (cytosol)
   Genes: mmp0372

12. 5,10-Methenyltetrahydromethanopterin 10-hydrolase (decyclizing) (rxn02480_c0), EC 3.5.4.27
   H2O + 5_10-Methenyltetrahydromethanopterin <=> H + 5-Formyl-H4MPT  (cytosol)
   Genes: mmp1191

13. Hydrogen:5,10-methenyltetrahydromethanopterin oxidoreductase (rxn06696_c0), EC 1.12.98.2
   H2 + 5_10-Methenyltetrahydromethanopterin <=> H + 5_10-Methylenetetrahydromethanopterin  (cytosol)
   Genes: mmp0127

14. Formate dehydrogenase (Fdh)
   H + Formate + Coenzyme_F420 <=> CO2 + Reduced_coenzyme_F420  (cytosol)
   Genes: (mmp0138 and mmp0139) or (mmp1297 and mmp1298)